One subsystem of 1232659.5 (emmamglass/Bacterial_Pathogens_GENRE_Database), a genome-scale metabolic model of Haemophilus influenzae 2019: 8 reactions and 2 genes.
The model file names no subsystems; reactions are grouped by the subsystem or pathway that their identifiers have in BiGG, VMH, KEGG or MetaCyc, so a group may be only a fragment of its pathway.
The model names genes by KEGG entries, such as dex:HWD60_13890. These are probably homologs, not this organism's own genes.

1. Enoyl-Coa Hydratase (C8:0), EC 4.2.1.17, 4.2.1.74
   (S)-Hydroxyoctanoyl-CoA <-> (2E)-Octenoyl-CoA + H2O  (cytosol)
   Genes: dex:HWD60_13890

2. Enoyl-Coa Hydratase (C6:0), EC 4.2.1.-, 4.2.1.17, 4.2.1.74
   (S)-Hydroxyhexanoyl-CoA <-> (2E)-Hexenoyl-CoA + H2O  (cytosol)
   Genes: dex:HWD60_13890

3. Enoyl-Coa Hydratase (C14:0), EC 4.2.1.17, 4.2.1.74
   (S)-3-Hydroxytetradecanoyl-CoA <-> (2E)-Tetradecenoyl-CoA + H2O  (cytosol)
   Genes: dex:HWD60_13890

4. Enoyl-Coa Hydratase (C12:0), EC 4.2.1.17, 4.2.1.74
   (S)-3-Hydroxydodecanoyl-CoA <-> (2E)-Dodecenoyl-CoA + H2O  (cytosol)
   Genes: dex:HWD60_13890

5. Enoyl-Coa Hydratase (C10:0), EC 4.2.1.17, 4.2.1.74
   (S)-Hydroxydecanoyl-CoA <-> (2E)-Decenoyl-CoA + H2O  (cytosol)
   Genes: dex:HWD60_13890

6. (3S)-3-Hydroxyacyl-CoA hydro-lyase, EC 4.2.1.-, 4.2.1.134, 4.2.1.17
   (S)-3-Hydroxyacyl-CoA <-> trans-2-Enoyl-CoA + H2O  (cytosol)
   Genes: dex:HWD60_13890

7. Enoyl-Coa Hydratase (C16:0), EC 4.2.1.17, 4.2.1.74
   (S)-3-Hydroxyhexadecanoyl-CoA <-> (2E)-Hexadecenoyl-CoA + H2O  (cytosol)
   Genes: dex:HWD60_13890

8. Acetyl-Coa C-Acyltransferase, Putative / 3-Ketoacyl-Coa Thiolase, Putative, EC 2.3.1.16, 2.3.1.9
   Acetyl-CoA + Butyryl-CoA <-> 3-Oxohexanoyl-CoA + CoA  (cytosol)
   Genes: hik:HifGL_000446

Subsystem: Fatty acid elongation